Citric acid cycle in Bacteroides vulgatus ATCC 8482
Subsystem of AGORA 1.03 Bacteroides vulgatus ATCC 8482, a genome-scale metabolic model of Bacteroides vulgatus ATCC 8482. It holds 18 reactions and 16 genes.

reaction | equation | compartment | EC | gene rule | PMID
ACONT: Aconitase | Citrate <-> Isocitrate | cytosol | 4.2.1.3 | 435590.12.peg.2094 | -
ACONTb: aconitase (half-reaction B, Isocitrate hydro-lyase) | cis-Aconitate + H2O <-> Isocitrate | cytosol | 4.2.1.3 | 435590.12.peg.2094 | -
ICDHy: Isocitrate Dehydrogenase (NADP) | Isocitrate + NADP+ -> 2-Oxoglutarate + CO2 + NADPH | cytosol | - | 435590.12.peg.2095 | -
OOR2r: 2-oxoglutarate synthase (rev) | CO2 + Reduced ferredoxin + Succinyl-CoA <-> 2-Oxoglutarate + CoA + Oxidized ferredoxin + H+ | cytosol | - | (435590.12.peg.1040 and 435590.12.peg.1041) or (435590.12.peg.1040 and 435590.12.peg.1041) or (435590.12.peg.2462 and 435590.12.peg.2463 and 435590.12.peg.2465) | -
ACONTa: aconitase (half-reaction A, Citrate hydro-lyase) | Citrate <-> cis-Aconitate + H2O | cytosol | 4.2.1.3 | 435590.12.peg.2094 | -
OAASr: Oxaloacetate synthase, reversible | Citrate + CoA + H+ <-> Acetyl-CoA + H2O + Oxaloacetate | cytosol | - | 435590.12.peg.2096 | -
MDH: Malate Dehydrogenase | (S)-malate(2-) + NAD+ <-> H+ + NADH + Oxaloacetate | cytosol | 1.1.1.299, 1.1.1.37 | 435590.12.peg.264 or 435590.12.peg.491 | -
PPCKr: phosphoenolpyruvate carboxykinase | ATP + Oxaloacetate <-> ADP + CO2 + Phosphoenolpyruvate | cytosol | - | 435590.12.peg.1038 or 435590.12.peg.1038 | -
PC: pyruvate carboxylase | ATP + Bicarbonate + pyruvate -> ADP + H+ + Oxaloacetate + phosphate | cytosol | 6.4.1.1 | 435590.12.peg.2113 | -
SUCD4: succinate dehyrdogenase | FADH2 + Ubiquinone-8 <-> FAD + Ubiquinol-8 | cytosol | - | 435590.12.peg.1326 and 435590.12.peg.1325 | -
FRD2: fumarate reductase | Fumarate + Menaquinol 8 -> Menaquinone 8 + Succinate | cytosol | - | (435590.12.peg.1326 and 435590.12.peg.1325) or 435590.12.peg.1325 | -
SUCDimq: succinate dehydrogenase (irreversible) (menaquinone8) | Menaquinone 8 + Succinate -> Fumarate + Menaquinol 8 | cytosol | - | 435590.12.peg.1324 and 435590.12.peg.1325 and 435590.12.peg.1326 | -
FRD3: fumarate reductase | 2-Demethylmenaquinol 8 + Fumarate -> 2-Demethylmenaquinone 8 + Succinate | cytosol | 1.3.99.1 | (435590.12.peg.1326 and 435590.12.peg.1325) or 435590.12.peg.1325 | -
SUCD1: succinate dehydrogenase | FAD + Succinate <-> FADH2 + Fumarate | cytosol | 1.3.5.1 | 435590.12.peg.1326 and 435590.12.peg.1325 | -
FRD7: fumarate reductase | Fumarate + Ubiquinol-8 -> Ubiquinone-8 + Succinate | cytosol | - | - | -
SUCDi: succinate dehydrogenase (irreversible) | Ubiquinone-8 + Succinate -> Fumarate + Ubiquinol-8 | cytosol | - | (435590.12.peg.1326 and 435590.12.peg.1325) or 435590.12.peg.1325 | -
FUM: Fumarase | Fumarate + H2O <-> (S)-malate(2-) | cytosol | 4.2.1.2 | 435590.12.peg.1988 | -
SUCOAS: succinyl-CoA synthetase (ADP-forming) | ATP + CoA + Succinate <-> ADP + phosphate + Succinyl-CoA | cytosol | 6.2.1.5 | - | -

Genes: 435590.12.peg.2094, 435590.12.peg.1326, 435590.12.peg.1325, 435590.12.peg.1988, 435590.12.peg.2095, 435590.12.peg.264, 435590.12.peg.491, 435590.12.peg.2096, 435590.12.peg.1040, 435590.12.peg.1041, 435590.12.peg.2462, 435590.12.peg.2463, 435590.12.peg.2465, 435590.12.peg.2113, 435590.12.peg.1038, 435590.12.peg.1324